Glutamicibacter_sp_S15_bc15_testmultiplegenomes (TheMEMOLab/SalmonMicrobialGenomeAtlas_SMGA): NAD metabolism
Organism: an organism or community that the file does not name
19 reactions and 16 genes.

reaction | equation | compartment | EC | gene rule | PMID
L-aspartate oxidase | L-aspartate + Water + O2 -> Hydrogen peroxide + Ammonium + Oxaloacetate | cytosol | 1.4.3.16, 1.4.3.2 | Glutamicibacter_sp._S15_bc15__testmultiplegenomes.RAST.CDS.2053 | -
L-aspartate oxidase | L-aspartate + Fumarate -> proton + Iminoaspartate + Succinate | cytosol | 1.5.99 | - | -
quinolinate synthase | Dihydroxyacetone phosphate + Iminoaspartate -> 2 Water + hydrogenphosphate + quinolinate(2-) | cytosol | 2.5.1.72 | Glutamicibacter_sp._S15_bc15__testmultiplegenomes.RAST.CDS.2051 or Glutamicibacter_sp._S15_bc15__testmultiplegenomes.RAST.CDS.2052 | -
Nicotinate-Nucleotide Diphosphorylase (Carboxylating) | 2 proton + 5-Phospho-alpha-D-ribose 1-diphosphate + quinolinate(2-) -> Carbon dioxide + Nicotinate D-ribonucleotide + Diphosphate | cytosol | 2.4.2.19 | Glutamicibacter_sp._S15_bc15__testmultiplegenomes.RAST.CDS.2054 | -
Nicotinate-Nucleotide Adenylyltransferase | ATP + proton + Nicotinate D-ribonucleotide -> Deamino-NAD+ + Diphosphate | cytosol | 2.7.7.1, 2.7.7.18 | Glutamicibacter_sp._S15_bc15__testmultiplegenomes.RAST.CDS.2674 | -
NAD synthase (nh3) | ATP + Deamino-NAD+ + Ammonium -> AMP + proton + Nicotinamide adenine dinucleotide + Diphosphate | cytosol | 6.3.1.5, 6.3.5.1 | Glutamicibacter_sp._S15_bc15__testmultiplegenomes.RAST.CDS.707 | -
Nicotinate-nucleotide dimethylbenzimidazole phosphoribosyltransferase | 5,6-Dimethylbenzimidazole + Nicotinate D-ribonucleotide -> N1-(5-Phospho-alpha-D-ribosyl)-5,6-dimethylbenzimidazole + proton + Nicotinate | cytosol | 2.4.2.21 | - | -
nicotinic acid mononucleotide pyrophosphorylase | ATP + Water + Nicotinate + 5-Phospho-alpha-D-ribose 1-diphosphate -> ADP + Nicotinate D-ribonucleotide + hydrogenphosphate + Diphosphate | cytosol | 6.3.4.21 | Glutamicibacter_sp._S15_bc15__testmultiplegenomes.RAST.CDS.1962 | -
Nicotinate D-Ribonucleotide Phosphohydrolase | Water + Nicotinate D-ribonucleotide -> Nicotinate D-ribonucleoside + hydrogenphosphate | cytosol | 3.1.3.-, 3.1.3.5 | (Glutamicibacter_sp._S15_bc15__testmultiplegenomes.RAST.CDS.1020 or Glutamicibacter_sp._S15_bc15__testmultiplegenomes.RAST.CDS.800) or (Glutamicibacter_sp._S15_bc15__testmultiplegenomes.RAST.CDS.3368 or Glutamicibacter_sp._S15_bc15__testmultiplegenomes.RAST.CDS.1278) | -
nucleotide phosphatase | proton + Nicotinate + alpha-D-Ribose 1-phosphate <-> Nicotinate D-ribonucleoside + hydrogenphosphate | cytosol | 2.4.2.1 | Glutamicibacter_sp._S15_bc15__testmultiplegenomes.RAST.CDS.1355 | -
Nicotinamide-D-Ribonucleotide Amidohydrolase | Water + NMN <-> Ammonium + Nicotinate D-ribonucleotide | cytosol | - | Glutamicibacter_sp._S15_bc15__testmultiplegenomes.RAST.CDS.1750 | -
NAPRTase | proton + Nicotinate + 5-Phospho-alpha-D-ribose 1-diphosphate -> Nicotinate D-ribonucleotide + Diphosphate | cytosol | 2.4.2.11 | Glutamicibacter_sp._S15_bc15__testmultiplegenomes.RAST.CDS.1962 | -
L-aspartate oxidase | L-aspartate + O2 -> Hydrogen peroxide + proton + Iminoaspartate | cytosol | 1.4.3.16 | Glutamicibacter_sp._S15_bc15__testmultiplegenomes.RAST.CDS.2053 | -
NAD diphosphatase | Water + Nicotinamide adenine dinucleotide -> AMP + 2 proton + NMN | cytosol | 3.6.1.22, 3.6.1.9 | Glutamicibacter_sp._S15_bc15__testmultiplegenomes.RAST.CDS.3019 | -
nicotinamide-nucleotide adenylyltransferase | ATP + proton + NMN -> Nicotinamide adenine dinucleotide + Diphosphate | cytosol | 2.7.7.1, 2.7.7.18 | Glutamicibacter_sp._S15_bc15__testmultiplegenomes.RAST.CDS.2674 | -
NAD Kinase | ATP + Nicotinamide adenine dinucleotide -> ADP + proton + Nicotinamide adenine dinucleotide phosphate | cytosol | 2.7.1.23 | Glutamicibacter_sp._S15_bc15__testmultiplegenomes.RAST.CDS.1816 | -
NAD kinase (dTTP) | dTTP + Nicotinamide adenine dinucleotide -> dTDP + proton + Nicotinamide adenine dinucleotide phosphate | cytosol | 2.7.1.23 | Glutamicibacter_sp._S15_bc15__testmultiplegenomes.RAST.CDS.1816 | -
Purine-Nucleoside Phosphorylase | hydrogenphosphate + N-Ribosylnicotinamide <-> proton + Nicotinamide + alpha-D-Ribose 1-phosphate | cytosol | 2.4.2, 2.4.2.1 | Glutamicibacter_sp._S15_bc15__testmultiplegenomes.RAST.CDS.1355 | -
nicotinamidase | Water + Nicotinamide -> Nicotinate + Ammonium | cytosol | 3.5.1.19 | Glutamicibacter_sp._S15_bc15__testmultiplegenomes.RAST.CDS.1961 | -

Genes: Glutamicibacter_sp._S15_bc15__testmultiplegenomes.RAST.CDS.2053, Glutamicibacter_sp._S15_bc15__testmultiplegenomes.RAST.CDS.3019, Glutamicibacter_sp._S15_bc15__testmultiplegenomes.RAST.CDS.1816, Glutamicibacter_sp._S15_bc15__testmultiplegenomes.RAST.CDS.707, Glutamicibacter_sp._S15_bc15__testmultiplegenomes.RAST.CDS.1962, Glutamicibacter_sp._S15_bc15__testmultiplegenomes.RAST.CDS.2674, Glutamicibacter_sp._S15_bc15__testmultiplegenomes.RAST.CDS.1961, Glutamicibacter_sp._S15_bc15__testmultiplegenomes.RAST.CDS.2054, Glutamicibacter_sp._S15_bc15__testmultiplegenomes.RAST.CDS.1355, Glutamicibacter_sp._S15_bc15__testmultiplegenomes.RAST.CDS.1020, Glutamicibacter_sp._S15_bc15__testmultiplegenomes.RAST.CDS.800, Glutamicibacter_sp._S15_bc15__testmultiplegenomes.RAST.CDS.3368, Glutamicibacter_sp._S15_bc15__testmultiplegenomes.RAST.CDS.1278, Glutamicibacter_sp._S15_bc15__testmultiplegenomes.RAST.CDS.2051, Glutamicibacter_sp._S15_bc15__testmultiplegenomes.RAST.CDS.2052, Glutamicibacter_sp._S15_bc15__testmultiplegenomes.RAST.CDS.1750